A KEGG organism pathway
Organism: Burkholderiales bacterium GJ-E10 (Prokaryotes > Bacteria > Betaproteobacteria > unclassified Burkholderiales)
Projected from a reference pathway through KEGG orthologs, so not all of it need apply to this organism.
Only part of this genome's gene assignments is listed here.

[Reaction sequence 1]
1. alpha-D-Glucose => alpha-D-Glucose 6-phosphate. ATP + alpha-D-Glucose <=> ADP + alpha-D-Glucose 6-phosphate (R01786, EC 2.7.1.2). Catalysed by glucokinase: E1O_02540, E1O_18900.
2. alpha-D-Glucose 6-phosphate <=> D-Fructose 6-phosphate (R13199, EC 5.3.1.9). Catalysed by glucose-6-phosphate isomerase: E1O_07800.
3. D-Fructose 6-phosphate => D-Fructose 1,6-bisphosphate. ATP + D-Fructose 6-phosphate <=> ADP + D-Fructose 1,6-bisphosphate (R00756, EC 2.7.1.11). Catalysed by ATP-dependent phosphofructokinase / diphosphate-dependent phosphofructokinase: E1O_07830.
4. D-Fructose 1,6-bisphosphate <=> Glycerone phosphate + D-Glyceraldehyde 3-phosphate (R01068, EC 4.1.2.13). Catalysed by fructose-bisphosphate aldolase, class I: E1O_24920; fructose-bisphosphate aldolase, class II: E1O_00220.
5. Glycerone phosphate <=> D-Glyceraldehyde 3-phosphate. D-Glyceraldehyde 3-phosphate <=> Glycerone phosphate (R01015, EC 5.3.1.1). Catalysed by triosephosphate isomerase (TIM): E1O_07210.
6. D-Glyceraldehyde 3-phosphate <=> 3-Phospho-D-glyceroyl phosphate. D-Glyceraldehyde 3-phosphate + Orthophosphate + NAD+ <=> 3-Phospho-D-glyceroyl phosphate + NADH + H+ (R01061, EC 1.2.1.12). Catalysed by glyceraldehyde 3-phosphate dehydrogenase (phosphorylating): E1O_00200.
7. 3-Phospho-D-glyceroyl phosphate <=> 3-Phospho-D-glycerate. ATP + 3-Phospho-D-glycerate <=> ADP + 3-Phospho-D-glyceroyl phosphate (R01512, EC 2.7.2.3). Catalysed by phosphoglycerate kinase: E1O_00210.
8. 3-Phospho-D-glycerate <=> 2-Phospho-D-glycerate. 2-Phospho-D-glycerate <=> 3-Phospho-D-glycerate (R01518, EC 5.4.2.11). Catalysed by 2,3-bisphosphoglycerate-dependent phosphoglycerate mutase: E1O_27300; 2,3-bisphosphoglycerate-dependent phosphoglycerate mutase: E1O_03810.
9. 2-Phospho-D-glycerate <=> Phosphoenolpyruvate. 2-Phospho-D-glycerate <=> Phosphoenolpyruvate + H2O (R00658, EC 4.2.1.11). Catalysed by enolase 1/2/3: E1O_21410.
10. Phosphoenolpyruvate => Pyruvate. ATP + Pyruvate <=> ADP + Phosphoenolpyruvate (R00200, EC 2.7.1.40). Catalysed by pyruvate kinase: E1O_01990.

[Reaction sequence 2]
1. Pyruvate + Thiamin diphosphate => 2-(alpha-Hydroxyethyl)thiamine diphosphate. Pyruvate + Thiamin diphosphate <=> 2-(alpha-Hydroxyethyl)thiamine diphosphate + CO2 (R00014, EC 1.2.4.1). Catalysed by pyruvate dehydrogenase E1 component: E1O_16280.
2. 2-(alpha-Hydroxyethyl)thiamine diphosphate + Enzyme N6-(lipoyl)lysine <=> [Dihydrolipoyllysine-residue acetyltransferase] S-acetyldihydrolipoyllysine + Thiamin diphosphate (R03270, EC 1.2.4.1). Catalysed by pyruvate dehydrogenase E1 component: E1O_16280.
3. [Dihydrolipoyllysine-residue acetyltransferase] S-acetyldihydrolipoyllysine <=> Acetyl-CoA + Enzyme N6-(dihydrolipoyl)lysine. Acetyl-CoA + Enzyme N6-(dihydrolipoyl)lysine <=> CoA + [Dihydrolipoyllysine-residue acetyltransferase] S-acetyldihydrolipoyllysine (R02569, EC 2.3.1.12). Catalysed by pyruvate dehydrogenase E2 component (dihydrolipoyllysine-residue acetyltransferase): E1O_16270.
Alternative to steps 1-3: Pyruvate => Acetyl-CoA. Pyruvate + CoA + NAD+ <=> Acetyl-CoA + CO2 + NADH + H+ (R00209, EC 1.2.1.104). Catalysed by pyruvate dehydrogenase E1 component: E1O_16280; dihydrolipoyl dehydrogenase: E1O_15680, E1O_15850, E1O_16250; pyruvate dehydrogenase E2 component (dihydrolipoyllysine-residue acetyltransferase): E1O_16270. Alternatively: 2 Reduced ferredoxin + Acetyl-CoA + CO2 + 2 H+ <=> 2 Oxidized ferredoxin + Pyruvate + CoA (R01196, EC 1.2.7.1). Catalysed by pyruvate-ferredoxin/flavodoxin oxidoreductase: E1O_20430. Alternatively: Pyruvate + CoA + Oxidized flavodoxin <=> Acetyl-CoA + CO2 + Reduced flavodoxin (R10866, EC 1.2.8.1). Catalysed by pyruvate-ferredoxin/flavodoxin oxidoreductase: E1O_20430.
4. Enzyme N6-(dihydrolipoyl)lysine <=> Enzyme N6-(lipoyl)lysine. Enzyme N6-(dihydrolipoyl)lysine + NAD+ <=> Enzyme N6-(lipoyl)lysine + NADH + H+ (R07618, EC 1.8.1.4). Catalysed by dihydrolipoyl dehydrogenase: E1O_15680, E1O_15850, E1O_16250.

[Further reactions]
D-Fructose 1,6-bisphosphate => D-Fructose 6-phosphate. D-Fructose 1,6-bisphosphate + H2O <=> D-Fructose 6-phosphate + Orthophosphate (R00762, EC 3.1.3.11). Catalysed by fructose-1,6-bisphosphatase I / sedoheptulose-1,7-bisphosphatase: E1O_14830.
beta-D-Glucose => beta-D-Glucose 6-phosphate. ATP + beta-D-Glucose <=> ADP + beta-D-Glucose 6-phosphate (R01600, EC 2.7.1.2). Catalysed by glucokinase: E1O_02540, E1O_18900.
alpha-D-Glucose 6-phosphate <=> beta-D-Glucose 6-phosphate (R02739, EC 5.1.3.15, 5.3.1.9). Catalysed by glucose-6-phosphate 1-epimerase: E1O_15010; glucose-6-phosphate isomerase: E1O_07800.
alpha-D-Glucose 6-phosphate <=> beta-D-Fructose 6-phosphate (R02740, EC 5.3.1.9). Catalysed by glucose-6-phosphate isomerase: E1O_07800.
D-Fructose 6-phosphate <=> D-Fructose 1,6-bisphosphate. Diphosphate + D-Fructose 6-phosphate <=> Orthophosphate + D-Fructose 1,6-bisphosphate (R00764, EC 2.7.1.90). Catalysed by ATP-dependent phosphofructokinase / diphosphate-dependent phosphofructokinase: E1O_07830.
Pyruvate <=> Phosphoenolpyruvate. ATP + Pyruvate + H2O <=> AMP + Phosphoenolpyruvate + Orthophosphate (R00199, EC 2.7.9.2). Catalysed by pyruvate, water dikinase: E1O_13300.
Acetate => Acetyl-CoA. ATP + Acetate + CoA <=> AMP + Diphosphate + Acetyl-CoA (R00235, EC 6.2.1.1). Catalysed by acetyl-CoA synthetase: E1O_05800.
Ethanol <=> Acetaldehyde. Ethanol + NADP+ <=> Acetaldehyde + NADPH + H+ (R00746, EC 1.1.1.2). Catalysed by alcohol dehydrogenase (NADP+): E1O_17930.
Ethanol <=> Acetaldehyde. Ethanol + NAD+ <=> Acetaldehyde + NADH + H+ (R00754, EC 1.1.1.1). Catalysed by alcohol dehydrogenase: E1O_13930.
D-Glucose 1-phosphate <=> alpha-D-Glucose 6-phosphate (R00959, EC 5.4.2.2). Catalysed by phosphoglucomutase: E1O_28340; phosphomannomutase / phosphoglucomutase: E1O_07810.

The pathway described above: Glycolysis / Gluconeogenesis - Burkholderiales bacterium GJ-E10
KEGG pathway bbag00010
Class: Metabolism > Carbohydrate metabolism

[Modules complete in this genome]
Glycolysis, core module involving three-carbon compounds (M00002)
Glycolysis (Embden-Meyerhof pathway), glucose => pyruvate (M00001)
Pyruvate oxidation, pyruvate => acetyl-CoA (M00307)
